AGORA2 Salmonella enterica subsp enterica serovar Heidelberg str CFSAN00328: Reactions with no subsystem
Organism: Salmonella enterica subsp enterica serovar Heidelberg str CFSAN00328
31 reactions and 19 genes.

reaction | equation | compartment | EC | gene rule | PMID
ATP synthase (four protons for one ATP), periplasmatic | ADP [cytosol] + 4 proton [periplasm] + hydrogenphosphate [cytosol] → ATP [cytosol] + Water [cytosol] + 3 proton [cytosol] | several | - | - | -
cytochrome oxidase bd (ubiquinol-8: 2 protons), periplasmatic | 2 proton [cytosol] + 0.5 O2 [cytosol] + Ubiquinol-8 [cytosol] → Water [cytosol] + 2 proton [periplasm] + Ubiquinone-8 [cytosol] | several | - | - | -
formate dehydrogenase (quinone-8: 2 protons), periplasmatic | Formate [cytosol] + 3 proton [cytosol] + Ubiquinone-8 [cytosol] → Carbon dioxide [cytosol] + 2 proton [periplasm] + Ubiquinol-8 [cytosol] | several | - | - | -
frdo | Reduced ferredoxin + Nicotinamide adenine dinucleotide phosphate → Oxidized ferredoxin + proton + Nicotinamide adenine dinucleotide phosphate - reduced | cytosol | 1.18.1.2 | CFSAN00328_RS29795 | -
hydrogenase (ubiquinone-8: 2 protons), periplasmatic | Hydrogen [cytosol] + 2 proton [cytosol] + Ubiquinone-8 [cytosol] → 2 proton [periplasm] + Ubiquinol-8 [cytosol] | several | - | - | -
NADH dehydrogenase (ubiquinone-8 ) | proton + Nicotinamide adenine dinucleotide - reduced + Ubiquinone-8 → Nicotinamide adenine dinucleotide + Ubiquinol-8 | cytosol | 1.6.5.3 | CFSAN00328_RS25285 | -
NADH dehydrogenase (ubiquinone-8 & 3.5 protons), periplasmatic | 4.5 proton [cytosol] + Nicotinamide adenine dinucleotide - reduced [cytosol] + Ubiquinone-8 [cytosol] → 3.5 proton [periplasm] + Nicotinamide adenine dinucleotide [cytosol] + Ubiquinol-8 [cytosol] | several | - | - | -
Nitrate reductase (Ubiquinol-8), periplasmatic | 2 proton [cytosol] + Nitrate [cytosol] + Ubiquinol-8 [cytosol] → Water [cytosol] + 2 proton [periplasm] + Nitrite [cytosol] + Ubiquinone-8 [cytosol] | several | - | - | -
nitrite Reductase (NADH) | 5 proton + 3 Nicotinamide adenine dinucleotide - reduced + Nitrite → 2 Water + 3 Nicotinamide adenine dinucleotide + Ammonium | cytosol | 1.7.1.15 | 1182170.3.3931_50.peg or 1182170.3.3932_51.peg | -
Nitrite reductase (NADP) | 5 proton + 3 Nicotinamide adenine dinucleotide phosphate - reduced + Nitrite → 2 Water + 3 Nicotinamide adenine dinucleotide phosphate + Ammonium | cytosol | 1.7.1.4 | 1182170.3.3931_50.peg or 1182170.3.3932_51.peg | -
Cytochrome c nitrite reductase | 6 Ferricytochrome c + 2 Water + Ammonium ⇌ 6 Ferrocytochrome C + 8 proton + Nitrite | cytosol | 1.7.2.2 | CFSAN00328_RS37570 | -
Respiratory nitrate reductase, periplasmic (Ubiquinol), periplasmatic | Nitrate [periplasm] + Ubiquinol-8 [cytosol] → Water [periplasm] + Nitrite [periplasm] + Ubiquinone-8 [cytosol] | several | - | - | -
Ammonia-forming cytochrome c nitrite reductase, periplasmic (Menaquinol), periplasmatic | 2 proton [periplasm] + 3 Menaquinol 8 [cytosol] + Nitrite [periplasm] → 2 Water [periplasm] + 3 Menaquinone 8 [cytosol] + Ammonium [periplasm] | several | - | - | -
Hydrogenase (menaquinone8: 2 protons), periplasmatic | Hydrogen [cytosol] + 2 proton [cytosol] + Menaquinone 8 [cytosol] → 2 proton [periplasm] + Menaquinol 8 [cytosol] | several | - | - | -
Cytochrome oxidase, proton pump (Menaquinol), periplasmatic | 4 proton [cytosol] + Menaquinol 8 [cytosol] + 0.5 O2 [cytosol] → Water [cytosol] + 4 proton [periplasm] + Menaquinone 8 [cytosol] | several | - | - | -
NADH dehydrogenase (menaquinone-8 & 0 protons) | proton + Menaquinone 8 + Nicotinamide adenine dinucleotide - reduced → Menaquinol 8 + Nicotinamide adenine dinucleotide | cytosol | 1.6.5.3 | CFSAN00328_RS25285 | -
cytochrome oxidase bd (menaquinol-8: 2 protons), periplasmatic | 2 proton [cytosol] + Menaquinol 8 [cytosol] + 0.5 O2 [cytosol] → Water [cytosol] + 2 proton [periplasm] + Menaquinone 8 [cytosol] | several | - | - | -
bio1 | 0.0030965 10-Formyltetrahydrofolate + 0.0030965 2-Demethylmenaquinone 8 + 0.0030965 5-Methyltetrahydrofolate + 0.0030965 acyl carrier protein + 0.025011 Peptidoglycan polymer (n subunits) + 0.0030965 Adenosylcobalamin + 0.42793 L-alanine + 0.0030965 S-Adenosyl-L-methionine + 0.2467 L-arginine + 0.20083 L-asparagine + 0.20083 L-aspartate + 40.1102 ATP + 0.0030965 calcium(2+) + 0.0030965 Chloride + 0.010648 cardiolipin (tetraoctadecanoyl, n-C18:0) + 0.010648 cardiolipin (14-methyl-hexadecanoyl, anteiso-C17) + 0.010648 cardiolipin (15-methyl-hexadecanoyl, iso-C17) + 0.0030965 Coenzyme A + 0.0030965 Co2+ + 0.025011 core oligosaccharide lipid A + 0.084104 CTP + 0.0030965 Cu2+ + 0.076147 L-cysteine + 0.015348 dATP + 0.016693 dCTP + 0.016693 dGTP + DNA replication + 0.02504 dTDP-L-rhamnose + 0.015348 dTTP + 0.0030965 Flavin adenine dinucleotide oxidized + 0.0030965 Fe2+ + 0.0030965 Fe3+ + 0.21909 L-glutamine + 0.21909 L-glutamate + 0.50987 Glycine + 0.0030965 Reduced glutathione + 0.13541 GTP + 35.5403 Water + 0.079264 L-histidine + 0.2418 L-isoleucine + 0.0030965 potassium + 0.02504 KDO(2)-lipid IV(A) with laurate + 0.37539 L-leucine + 0.28544 L-lysine + 0.1278 L-methionine + 0.0030965 magnesium + 0.0030965 Mn2+ + 0.0030965 Menaquinone 8 + 0.0030965 Nicotinamide adenine dinucleotide + 0.0030965 Nicotinamide adenine dinucleotide phosphate + 0.010648 phosphatidylethanolamine (dioctadecanoyl, n-C18:0) + 0.010648 Phosphatidylethanolamine (14-methyl-hexadecanoyl, anteiso-C17) + 0.010648 Phosphatidylethanolamine (15-methyl-hexadecanoyl, iso-C17) + 0.010648 Phosphatidylglycerol (dioctadecanoyl, n-C18:0) + 0.010648 Phosphatidylglycerol (14-methyl-hexadecanoyl, anteiso-C17) + 0.010648 Phosphatidylglycerol (15-methyl-hexadecanoyl, iso-C17) + 0.15452 L-phenylalanine + 0.0030965 Protoheme + 0.18435 L-proline + Protein biosynthesis + 0.0030965 Putrescine + 0.0030965 Pyridoxal 5-phosphate + 0.0030965 Ubiquinone-8 + 0.0030965 Riboflavin + RNA transcription + 0.17946 L-serine + 0.0030965 Siroheme + 0.0030965 sulfate + 0.0030965 Spermidine + 0.0030965 5,6,7,8-Tetrahydrofolate + 0.0030965 Thiamine diphosphate + 0.21107 L-threonine + 0.047202 L-tryptophan + 0.12068 L-tyrosine + 0.025011 Undecaprenyl diphosphate + 0.090832 UTP + 0.35223 L-valine + 0.0030965 Zinc → 0.025011 Peptidoglycan polymer (n-1 subunits) + 40 ADP + 0.0030965 apoprotein + Produced biomass + 0.0030965 Cobinamide + 0.0030965 5,6-Dimethylbenzimidazole + 40 proton + 39.9969 hydrogenphosphate + 0.4846 Diphosphate | cytosol | - | - | -
Dimethyl sulfoxide reductase (Menaquinol 8) | Dimethyl sulfoxide + Menaquinol 8 → Dimethyl sulfide + Water + Menaquinone 8 | cytosol | 1.8.5.3 | (CFSAN00328_RS37420 or CFSAN00328_RS33160) and (CFSAN00328_RS37415 or CFSAN00328_RS33165 or CFSAN00328_RS41245) and (CFSAN00328_RS33155 or CFSAN00328_RS37425 or CFSAN00328_RS41235) | -
Dimethyl sulfoxide reductase (Menaquinol), periplasmatic | Dimethyl sulfoxide [periplasm] + Menaquinol 8 [cytosol] → Dimethyl sulfide [periplasm] + Water [periplasm] + Menaquinone 8 [cytosol] | several | - | - | -
Nitrate reductase (Menaquinol-8), periplasmatic | 2 proton [cytosol] + Menaquinol 8 [cytosol] + Nitrate [cytosol] → Water [cytosol] + 2 proton [periplasm] + Menaquinone 8 [cytosol] + Nitrite [cytosol] | several | - | - | -
Respiratory nitrate reductase, periplasmic (Menaquinol), periplasmatic | Menaquinol 8 [cytosol] + Nitrate [periplasm] → Water [periplasm] + Menaquinone 8 [cytosol] + Nitrite [periplasm] | several | - | - | -
Ammonia-forming cytochrome c nitrite reductase, periplasmic (Ubiquinol), periplasmatic | 2 proton [periplasm] + Nitrite [periplasm] + 3 Ubiquinol-8 [cytosol] → 2 Water [periplasm] + Ammonium [periplasm] + 3 Ubiquinone-8 [cytosol] | several | - | - | -
Trimethylamine N-oxide reductase (menaquinol 8) | proton + Menaquinol 8 + Trimethylamine N-oxide → Water + Menaquinone 8 + trimethylamine | cytosol | 1.6.6.9 | (CFSAN00328_RS37425 or CFSAN00328_RS33155 or CFSAN00328_RS41235) and (CFSAN00328_RS37420 or CFSAN00328_RS33160) and (CFSAN00328_RS33165 or CFSAN00328_RS41245 or CFSAN00328_RS37415) | -
Trimethylamine N-oxide reductase menaquinol 8 (extracellular) irreversible, periplasmatic | proton [periplasm] + Menaquinol 8 [cytosol] + Trimethylamine N-oxide [periplasm] → Water [periplasm] + Menaquinone 8 [cytosol] + trimethylamine [periplasm] | several | - | - | -
Trimethylamine N-oxide reductase demethylmenaquinol 8 (extracellular), periplasmatic | 2-Demethylmenaquinol 8 [cytosol] + proton [periplasm] + Trimethylamine N-oxide [periplasm] ⇌ 2-Demethylmenaquinone 8 [cytosol] + Water [periplasm] + trimethylamine [periplasm] | several | - | - | -
Hydrogenase (Demethylmenaquinone-8: 2 protons) | 2-Demethylmenaquinone 8 + Hydrogen → 2-Demethylmenaquinol 8 | cytosol | 1.12.99.6 | (CFSAN00328_RS45500 or CFSAN00328_RS27755 or CFSAN00328_RS29195) and (CFSAN00328_RS27760 or CFSAN00328_RS29210 or CFSAN00328_RS45505) | -
Dimethyl sulfoxide reductase (Demethylmenaquinol 8) | 2-Demethylmenaquinol 8 + Dimethyl sulfoxide → 2-Demethylmenaquinone 8 + Dimethyl sulfide + Water | cytosol | 1.8.5.3 | (CFSAN00328_RS41235 or CFSAN00328_RS33155 or CFSAN00328_RS37425) and (CFSAN00328_RS33165 or CFSAN00328_RS41245 or CFSAN00328_RS37415) and (CFSAN00328_RS33160 or CFSAN00328_RS37420) | -
NADH dehydrogenase (demethylmenaquinone-8 & 0 protons) | 2-Demethylmenaquinone 8 + proton + Nicotinamide adenine dinucleotide - reduced → 2-Demethylmenaquinol 8 + Nicotinamide adenine dinucleotide | cytosol | 1.6.5.3 | CFSAN00328_RS25285 | -
Dimethyl sulfoxide reductase (2-demethylmenaquinone), periplasmatic | 2-Demethylmenaquinol 8 [cytosol] + Dimethyl sulfoxide [periplasm] → 2-Demethylmenaquinone 8 [cytosol] + Dimethyl sulfide [periplasm] + Water [periplasm] | several | - | - | -
Trimethylamine N-oxide reductase (demethylmenaquinol 8) | 2-Demethylmenaquinol 8 + proton + Trimethylamine N-oxide → 2-Demethylmenaquinone 8 + Water + trimethylamine | cytosol | 1.6.6.9 | (CFSAN00328_RS37425 or CFSAN00328_RS33155 or CFSAN00328_RS41235) and (CFSAN00328_RS37415 or CFSAN00328_RS41245 or CFSAN00328_RS33165) and (CFSAN00328_RS33160 or CFSAN00328_RS37420) | -